irreversible_cochliobolus_maize_leaf_community (niazchebuet/mazie_CH): Reactions with no subsystem (part 83 of 174)
Organism: an organism or community that the file does not name
3767 reactions and 3447 genes.

1681. MR00606[p]
   Hypoglycin + Glutathione -> Cys-Gly + Hypoglycin B  (compartment p)
   Genes: GRMZM2G353213 or GRMZM2G004957 or GRMZM2G353213 or GRMZM2G091419 or GRMZM2G353213 or GRMZM2G061156 or GRMZM2G353213 or GRMZM2G114394 or GRMZM2G353213 or GRMZM2G476049 or GRMZM2G353213 or GRMZM2G099452 or GRMZM2G353213 or GRMZM2G097043 or GRMZM2G353213 or GRMZM2G390489 or GRMZM2G353213 or GRMZM2G055585 or GRMZM2G353213 or GRMZM2G080825 or GRMZM2G353213 or AC198700.2_FGP004 or GRMZM2G353213 or GRMZM2G703211 or GRMZM2G353213 or GRMZM2G118063 or GRMZM2G353213 or GRMZM2G017856 or GRMZM2G353213 or GRMZM2G063478 or GRMZM2G353213 or GRMZM5G863550 or GRMZM2G353213 or GRMZM2G341698 or GRMZM2G353213 or GRMZM2G095115 or GRMZM2G353213 or GRMZM2G139600 or GRMZM2G353213 or GRMZM2G416622 or GRMZM2G353213 or GRMZM2G128333 or GRMZM2G353213 or GRMZM2G063672 or GRMZM2G353213 or GRMZM2G050003 or GRMZM2G353213 or GRMZM2G031724 or GRMZM2G353213 or GRMZM2G105682 or GRMZM2G353213 or GRMZM5G868168 or GRMZM2G353213 or GRMZM2G177142 or GRMZM2G353213 or GRMZM2G153666 or GRMZM2G353213 or GRMZM2G310758 or GRMZM2G353213 or GRMZM2G069016 or GRMZM2G353213 or GRMZM2G141461 or GRMZM2G353213 or GRMZM2G381739 or GRMZM2G353213 or GRMZM2G414621 or GRMZM2G353213 or ocl5a or GRMZM2G353213 or GRMZM2G151444 or GRMZM2G353213 or GRMZM2G022679 or GRMZM2G353213 or GRMZM2G152057 or GRMZM2G353213 or GRMZM2G064473 or GRMZM2G353213 or GRMZM5G848138 or GRMZM2G353213 or GRMZM2G065073 or GRMZM2G353213 or GRMZM2G169704 or GRMZM2G004957 or GRMZM2G091419 or GRMZM2G004957 or GRMZM2G061156 or GRMZM2G004957 or GRMZM2G114394 or GRMZM2G004957 or GRMZM2G476049 or GRMZM2G004957 or GRMZM2G099452 or GRMZM2G004957 or GRMZM2G097043 or GRMZM2G004957 or GRMZM2G390489 or GRMZM2G004957 or GRMZM2G055585 or GRMZM2G004957 or GRMZM2G080825 or GRMZM2G004957 or AC198700.2_FGP004 or GRMZM2G004957 or GRMZM2G703211 or GRMZM2G004957 or GRMZM2G118063 or GRMZM2G004957 or GRMZM2G017856 or GRMZM2G004957 or GRMZM2G063478 or GRMZM2G004957 or GRMZM5G863550 or GRMZM2G004957 or GRMZM2G341698 or GRMZM2G004957 or GRMZM2G095115 or GRMZM2G004957 or GRMZM2G139600 or GRMZM2G004957 or GRMZM2G416622 or GRMZM2G004957 or GRMZM2G128333 or GRMZM2G004957 or GRMZM2G063672 or GRMZM2G004957 or GRMZM2G050003 or GRMZM2G004957 or GRMZM2G031724 or GRMZM2G004957 or GRMZM2G105682 or GRMZM2G004957 or GRMZM5G868168 or GRMZM2G004957 or GRMZM2G177142 or GRMZM2G004957 or GRMZM2G153666 or GRMZM2G004957 or GRMZM2G310758 or GRMZM2G004957 or GRMZM2G069016 or GRMZM2G004957 or GRMZM2G141461 or GRMZM2G004957 or GRMZM2G381739 or GRMZM2G004957 or GRMZM2G414621 or GRMZM2G004957 or ocl5a or GRMZM2G004957 or GRMZM2G151444 or GRMZM2G004957 or GRMZM2G022679 or GRMZM2G004957 or GRMZM2G152057 or GRMZM2G004957 or GRMZM2G064473 or GRMZM2G004957 or GRMZM5G848138 or GRMZM2G004957 or GRMZM2G065073 or GRMZM2G004957 or GRMZM2G169704 or GRMZM2G091419 or GRMZM2G061156 or GRMZM2G091419 or GRMZM2G114394 or GRMZM2G091419 or GRMZM2G476049 or GRMZM2G091419 or GRMZM2G099452 or GRMZM2G091419 or GRMZM2G097043 or GRMZM2G091419 or GRMZM2G390489 or GRMZM2G091419 or GRMZM2G055585 or GRMZM2G091419 or GRMZM2G080825 or GRMZM2G091419 or AC198700.2_FGP004 or GRMZM2G091419 or GRMZM2G703211 or GRMZM2G091419 or GRMZM2G118063 or GRMZM2G091419 or GRMZM2G017856 or GRMZM2G091419 or GRMZM2G063478 or GRMZM2G091419 or GRMZM5G863550 or GRMZM2G091419 or GRMZM2G341698 or GRMZM2G091419 or GRMZM2G095115 or GRMZM2G091419 or GRMZM2G139600 or GRMZM2G091419 or GRMZM2G416622 or GRMZM2G091419 or GRMZM2G128333 or GRMZM2G091419 or GRMZM2G063672 or GRMZM2G091419 or GRMZM2G050003 or GRMZM2G091419 or GRMZM2G031724 or GRMZM2G091419 or GRMZM2G105682 or GRMZM2G091419 or GRMZM5G868168 or GRMZM2G091419 or GRMZM2G177142 or GRMZM2G091419 or GRMZM2G153666 or GRMZM2G091419 or GRMZM2G310758 or GRMZM2G091419 or GRMZM2G069016 or GRMZM2G091419 or GRMZM2G141461 or GRMZM2G091419 or GRMZM2G381739 or GRMZM2G091419 or GRMZM2G414621 or GRMZM2G091419 or ocl5a or GRMZM2G091419 or GRMZM2G151444 or GRMZM2G091419 or GRMZM2G022679 or GRMZM2G091419 or GRMZM2G152057 or GRMZM2G091419 or GRMZM2G064473 or GRMZM2G091419 or GRMZM5G848138 or GRMZM2G091419 or GRMZM2G065073 or GRMZM2G091419 or GRMZM2G169704 or GRMZM2G061156 or GRMZM2G114394 or GRMZM2G061156 or GRMZM2G476049 or GRMZM2G061156 or GRMZM2G099452 or GRMZM2G061156 or GRMZM2G097043 or GRMZM2G061156 or GRMZM2G390489 or GRMZM2G061156 or GRMZM2G055585 or GRMZM2G061156 or GRMZM2G080825 or GRMZM2G061156 or AC198700.2_FGP004 or GRMZM2G061156 or GRMZM2G703211 or GRMZM2G061156 or GRMZM2G118063 or GRMZM2G061156 or GRMZM2G017856 or GRMZM2G061156 or GRMZM2G063478 or GRMZM2G061156 or GRMZM5G863550 or GRMZM2G061156 or GRMZM2G341698 or GRMZM2G061156 or GRMZM2G095115 or GRMZM2G061156 or GRMZM2G139600 or GRMZM2G061156 or GRMZM2G416622 or GRMZM2G061156 or GRMZM2G128333 or GRMZM2G061156 or GRMZM2G063672 or GRMZM2G061156 or GRMZM2G050003 or GRMZM2G061156 or GRMZM2G031724 or GRMZM2G061156 or GRMZM2G105682 or GRMZM2G061156 or GRMZM5G868168 or GRMZM2G061156 or GRMZM2G177142 or GRMZM2G061156 or GRMZM2G153666 or GRMZM2G061156 or GRMZM2G310758 or GRMZM2G061156 or GRMZM2G069016 or GRMZM2G061156 or GRMZM2G141461 or GRMZM2G061156 or GRMZM2G381739 or GRMZM2G061156 or GRMZM2G414621 or GRMZM2G061156 or ocl5a or GRMZM2G061156 or GRMZM2G151444 or GRMZM2G061156 or GRMZM2G022679 or GRMZM2G061156 or GRMZM2G152057 or GRMZM2G061156 or GRMZM2G064473 or GRMZM2G061156 or GRMZM5G848138 or GRMZM2G061156 or GRMZM2G065073 or GRMZM2G061156 or GRMZM2G169704 or GRMZM2G114394 or GRMZM2G476049 or GRMZM2G114394 or GRMZM2G099452 or GRMZM2G114394 or GRMZM2G097043 or GRMZM2G114394 or GRMZM2G390489 or GRMZM2G114394 or GRMZM2G055585 or GRMZM2G114394 or GRMZM2G080825 or GRMZM2G114394 or AC198700.2_FGP004 or GRMZM2G114394 or GRMZM2G703211 or GRMZM2G114394 or GRMZM2G118063 or GRMZM2G114394 or GRMZM2G017856 or GRMZM2G114394 or GRMZM2G063478 or GRMZM2G114394 or GRMZM5G863550 or GRMZM2G114394 or GRMZM2G341698 or GRMZM2G114394 or GRMZM2G095115 or GRMZM2G114394 or GRMZM2G139600 or GRMZM2G114394 or GRMZM2G416622 or GRMZM2G114394 or GRMZM2G128333 or GRMZM2G114394 or GRMZM2G063672 or GRMZM2G114394 or GRMZM2G050003 or GRMZM2G114394 or GRMZM2G031724 or GRMZM2G114394 or GRMZM2G105682 or GRMZM2G114394 or GRMZM5G868168 or GRMZM2G114394 or GRMZM2G177142 or GRMZM2G114394 or GRMZM2G153666 or GRMZM2G114394 or GRMZM2G310758 or GRMZM2G114394 or GRMZM2G069016 or GRMZM2G114394 or GRMZM2G141461 or GRMZM2G114394 or GRMZM2G381739 or GRMZM2G114394 or GRMZM2G414621 or GRMZM2G114394 or ocl5a or GRMZM2G114394 or GRMZM2G151444 or GRMZM2G114394 or GRMZM2G022679 or GRMZM2G114394 or GRMZM2G152057 or GRMZM2G114394 or GRMZM2G064473 or GRMZM2G114394 or GRMZM5G848138 or GRMZM2G114394 or GRMZM2G065073 or GRMZM2G114394 or GRMZM2G169704 or GRMZM2G476049 or GRMZM2G099452 or GRMZM2G476049 or GRMZM2G097043 or GRMZM2G476049 or GRMZM2G390489 or GRMZM2G476049 or GRMZM2G055585 or GRMZM2G476049 or GRMZM2G080825 or GRMZM2G476049 or AC198700.2_FGP004 or GRMZM2G476049 or GRMZM2G703211 or GRMZM2G476049 or GRMZM2G118063 or GRMZM2G476049 or GRMZM2G017856 or GRMZM2G476049 or GRMZM2G063478 or GRMZM2G476049 or GRMZM5G863550 or GRMZM2G476049 or GRMZM2G341698 or GRMZM2G476049 or GRMZM2G095115 or GRMZM2G476049 or GRMZM2G139600 or GRMZM2G476049 or GRMZM2G416622 or GRMZM2G476049 or GRMZM2G128333 or GRMZM2G476049 or GRMZM2G063672 or GRMZM2G476049 or GRMZM2G050003 or GRMZM2G476049 or GRMZM2G031724 or GRMZM2G476049 or GRMZM2G105682 or GRMZM2G476049 or GRMZM5G868168 or GRMZM2G476049 or GRMZM2G177142 or GRMZM2G476049 or GRMZM2G153666 or GRMZM2G476049 or GRMZM2G310758 or GRMZM2G476049 or GRMZM2G069016 or GRMZM2G476049 or GRMZM2G141461 or GRMZM2G476049 or GRMZM2G381739 or GRMZM2G476049 or GRMZM2G414621 or GRMZM2G476049 or ocl5a or GRMZM2G476049 or GRMZM2G151444 or GRMZM2G476049 or GRMZM2G022679 or GRMZM2G476049 or GRMZM2G152057 or GRMZM2G476049 or GRMZM2G064473 or GRMZM2G476049 or GRMZM5G848138 or GRMZM2G476049 or GRMZM2G065073 or GRMZM2G476049 or GRMZM2G169704 or GRMZM2G099452 or GRMZM2G097043 or GRMZM2G099452 or GRMZM2G390489 or GRMZM2G099452 or GRMZM2G055585 or GRMZM2G099452 or GRMZM2G080825 or GRMZM2G099452 or AC198700.2_FGP004 or GRMZM2G099452 or GRMZM2G703211 or GRMZM2G099452 or GRMZM2G118063 or GRMZM2G099452 or GRMZM2G017856 or GRMZM2G099452 or GRMZM2G063478 or GRMZM2G099452 or GRMZM5G863550 or GRMZM2G099452 or GRMZM2G341698 or GRMZM2G099452 or GRMZM2G095115 or GRMZM2G099452 or GRMZM2G139600 or GRMZM2G099452 or GRMZM2G416622 or GRMZM2G099452 or GRMZM2G128333 or GRMZM2G099452 or GRMZM2G063672 or GRMZM2G099452 or GRMZM2G050003 or GRMZM2G099452 or GRMZM2G031724 or GRMZM2G099452 or GRMZM2G105682 or GRMZM2G099452 or GRMZM5G868168 or GRMZM2G099452 or GRMZM2G177142 or GRMZM2G099452 or GRMZM2G153666 or GRMZM2G099452 or GRMZM2G310758 or GRMZM2G099452 or GRMZM2G069016 or GRMZM2G099452 or GRMZM2G141461 or GRMZM2G099452 or GRMZM2G381739 or GRMZM2G099452 or GRMZM2G414621 or GRMZM2G099452 or ocl5a or GRMZM2G099452 or GRMZM2G151444 or GRMZM2G099452 or GRMZM2G022679 or GRMZM2G099452 or GRMZM2G152057 or GRMZM2G099452 or GRMZM2G064473 or GRMZM2G099452 or GRMZM5G848138 or GRMZM2G099452 or GRMZM2G065073 or GRMZM2G099452 or GRMZM2G169704 or GRMZM2G097043 or GRMZM2G390489 or GRMZM2G097043 or GRMZM2G055585 or GRMZM2G097043 or GRMZM2G080825 or GRMZM2G097043 or AC198700.2_FGP004 or GRMZM2G097043 or GRMZM2G703211 or GRMZM2G097043 or GRMZM2G118063 or GRMZM2G097043 or GRMZM2G017856 or GRMZM2G097043 or GRMZM2G063478 or GRMZM2G097043 or GRMZM5G863550 or GRMZM2G097043 or GRMZM2G341698 or GRMZM2G097043 or GRMZM2G095115 or GRMZM2G097043 or GRMZM2G139600 or GRMZM2G097043 or GRMZM2G416622 or GRMZM2G097043 or GRMZM2G128333 or GRMZM2G097043 or GRMZM2G063672 or GRMZM2G097043 or GRMZM2G050003 or GRMZM2G097043 or GRMZM2G031724 or GRMZM2G097043 or GRMZM2G105682 or GRMZM2G097043 or GRMZM5G868168 or GRMZM2G097043 or GRMZM2G177142 or GRMZM2G097043 or GRMZM2G153666 or GRMZM2G097043 or GRMZM2G310758 or GRMZM2G097043 or GRMZM2G069016 or GRMZM2G097043 or GRMZM2G141461 or GRMZM2G097043 or GRMZM2G381739 or GRMZM2G097043 or GRMZM2G414621 or GRMZM2G097043 or ocl5a or GRMZM2G097043 or GRMZM2G151444 or GRMZM2G097043 or GRMZM2G022679 or GRMZM2G097043 or GRMZM2G152057 or GRMZM2G097043 or GRMZM2G064473 or GRMZM2G097043 or GRMZM5G848138 or GRMZM2G097043 or GRMZM2G065073 or GRMZM2G097043 or GRMZM2G169704 or GRMZM2G390489 or GRMZM2G055585 or GRMZM2G390489 or GRMZM2G080825 or GRMZM2G390489 or AC198700.2_FGP004 or GRMZM2G390489 or GRMZM2G703211 or GRMZM2G390489 or GRMZM2G118063 or GRMZM2G390489 or GRMZM2G017856 or GRMZM2G390489 or GRMZM2G063478 or GRMZM2G390489 or GRMZM5G863550 or GRMZM2G390489 or GRMZM2G341698 or GRMZM2G390489 or GRMZM2G095115 or GRMZM2G390489 or GRMZM2G139600 or GRMZM2G390489 or GRMZM2G416622 or GRMZM2G390489 or GRMZM2G128333 or GRMZM2G390489 or GRMZM2G063672 or GRMZM2G390489 or GRMZM2G050003 or GRMZM2G390489 or GRMZM2G031724 or GRMZM2G390489 or GRMZM2G105682 or GRMZM2G390489 or GRMZM5G868168 or GRMZM2G390489 or GRMZM2G177142 or GRMZM2G390489 or GRMZM2G153666 or GRMZM2G390489 or GRMZM2G310758 or GRMZM2G390489 or GRMZM2G069016 or GRMZM2G390489 or GRMZM2G141461 or GRMZM2G390489 or GRMZM2G381739 or GRMZM2G390489 or GRMZM2G414621 or GRMZM2G390489 or ocl5a or GRMZM2G390489 or GRMZM2G151444 or GRMZM2G390489 or GRMZM2G022679 or GRMZM2G390489 or GRMZM2G152057 or GRMZM2G390489 or GRMZM2G064473 or GRMZM2G390489 or GRMZM5G848138 or GRMZM2G390489 or GRMZM2G065073 or GRMZM2G390489 or GRMZM2G169704 or GRMZM2G055585 or GRMZM2G080825 or GRMZM2G055585 or AC198700.2_FGP004 or GRMZM2G055585 or GRMZM2G703211 or GRMZM2G055585 or GRMZM2G118063 or GRMZM2G055585 or GRMZM2G017856 or GRMZM2G055585 or GRMZM2G063478 or GRMZM2G055585 or GRMZM5G863550 or GRMZM2G055585 or GRMZM2G341698 or GRMZM2G055585 or GRMZM2G095115 or GRMZM2G055585 or GRMZM2G139600 or GRMZM2G055585 or GRMZM2G416622 or GRMZM2G055585 or GRMZM2G128333 or GRMZM2G055585 or GRMZM2G063672 or GRMZM2G055585 or GRMZM2G050003 or GRMZM2G055585 or GRMZM2G031724 or GRMZM2G055585 or GRMZM2G105682 or GRMZM2G055585 or GRMZM5G868168 or GRMZM2G055585 or GRMZM2G177142 or GRMZM2G055585 or GRMZM2G153666 or GRMZM2G055585 or GRMZM2G310758 or GRMZM2G055585 or GRMZM2G069016 or GRMZM2G055585 or GRMZM2G141461 or GRMZM2G055585 or GRMZM2G381739 or GRMZM2G055585 or GRMZM2G414621 or GRMZM2G055585 or ocl5a or GRMZM2G055585 or GRMZM2G151444 or GRMZM2G055585 or GRMZM2G022679 or GRMZM2G055585 or GRMZM2G152057 or GRMZM2G055585 or GRMZM2G064473 or GRMZM2G055585 or GRMZM5G848138 or GRMZM2G055585 or GRMZM2G065073 or GRMZM2G055585 or GRMZM2G169704 or GRMZM2G080825 or AC198700.2_FGP004 or GRMZM2G080825 or GRMZM2G703211 or GRMZM2G080825 or GRMZM2G118063 or GRMZM2G080825 or GRMZM2G017856 or GRMZM2G080825 or GRMZM2G063478 or GRMZM2G080825 or GRMZM5G863550 or GRMZM2G080825 or GRMZM2G341698 or GRMZM2G080825 or GRMZM2G095115 or GRMZM2G080825 or GRMZM2G139600 or GRMZM2G080825 or GRMZM2G416622 or GRMZM2G080825 or GRMZM2G128333 or GRMZM2G080825 or GRMZM2G063672 or GRMZM2G080825 or GRMZM2G050003 or GRMZM2G080825 or GRMZM2G031724 or GRMZM2G080825 or GRMZM2G105682 or GRMZM2G080825 or GRMZM5G868168 or GRMZM2G080825 or GRMZM2G177142 or GRMZM2G080825 or GRMZM2G153666 or GRMZM2G080825 or GRMZM2G310758 or GRMZM2G080825 or GRMZM2G069016 or GRMZM2G080825 or GRMZM2G141461 or GRMZM2G080825 or GRMZM2G381739 or GRMZM2G080825 or GRMZM2G414621 or GRMZM2G080825 or ocl5a or GRMZM2G080825 or GRMZM2G151444 or GRMZM2G080825 or GRMZM2G022679 or GRMZM2G080825 or GRMZM2G152057 or GRMZM2G080825 or GRMZM2G064473 or GRMZM2G080825 or GRMZM5G848138 or GRMZM2G080825 or GRMZM2G065073 or GRMZM2G080825 or GRMZM2G169704 or AC198700.2_FGP004 or GRMZM2G703211 or AC198700.2_FGP004 or GRMZM2G118063 or AC198700.2_FGP004 or GRMZM2G017856 or AC198700.2_FGP004 or GRMZM2G063478 or AC198700.2_FGP004 or GRMZM5G863550 or AC198700.2_FGP004 or GRMZM2G341698 or AC198700.2_FGP004 or GRMZM2G095115 or AC198700.2_FGP004 or GRMZM2G139600 or AC198700.2_FGP004 or GRMZM2G416622 or AC198700.2_FGP004 or GRMZM2G128333 or AC198700.2_FGP004 or GRMZM2G063672 or AC198700.2_FGP004 or GRMZM2G050003 or AC198700.2_FGP004 or GRMZM2G031724 or AC198700.2_FGP004 or GRMZM2G105682 or AC198700.2_FGP004 or GRMZM5G868168 or AC198700.2_FGP004 or GRMZM2G177142 or AC198700.2_FGP004 or GRMZM2G153666 or AC198700.2_FGP004 or GRMZM2G310758 or AC198700.2_FGP004 or GRMZM2G069016 or AC198700.2_FGP004 or GRMZM2G141461 or AC198700.2_FGP004 or GRMZM2G381739 or AC198700.2_FGP004 or GRMZM2G414621 or AC198700.2_FGP004 or ocl5a or AC198700.2_FGP004 or GRMZM2G151444 or AC198700.2_FGP004 or GRMZM2G022679 or AC198700.2_FGP004 or GRMZM2G152057 or AC198700.2_FGP004 or GRMZM2G064473 or AC198700.2_FGP004 or GRMZM5G848138 or AC198700.2_FGP004 or GRMZM2G065073 or AC198700.2_FGP004 or GRMZM2G169704 or GRMZM2G703211 or GRMZM2G118063 or GRMZM2G703211 or GRMZM2G017856 or GRMZM2G703211 or GRMZM2G063478 or GRMZM2G703211 or GRMZM5G863550 or GRMZM2G703211 or GRMZM2G341698 or GRMZM2G703211 or GRMZM2G095115 or GRMZM2G703211 or GRMZM2G139600 or GRMZM2G703211 or GRMZM2G416622 or GRMZM2G703211 or GRMZM2G128333 or GRMZM2G703211 or GRMZM2G063672 or GRMZM2G703211 or GRMZM2G050003 or GRMZM2G703211 or GRMZM2G031724 or GRMZM2G703211 or GRMZM2G105682 or GRMZM2G703211 or GRMZM5G868168 or GRMZM2G703211 or GRMZM2G177142 or GRMZM2G703211 or GRMZM2G153666 or GRMZM2G703211 or GRMZM2G310758 or GRMZM2G703211 or GRMZM2G069016 or GRMZM2G703211 or GRMZM2G141461 or GRMZM2G703211 or GRMZM2G381739 or GRMZM2G703211 or GRMZM2G414621 or GRMZM2G703211 or ocl5a or GRMZM2G703211 or GRMZM2G151444 or GRMZM2G703211 or GRMZM2G022679 or GRMZM2G703211 or GRMZM2G152057 or GRMZM2G703211 or GRMZM2G064473 or GRMZM2G703211 or GRMZM5G848138 or GRMZM2G703211 or GRMZM2G065073 or GRMZM2G703211 or GRMZM2G169704 or GRMZM2G118063 or GRMZM2G017856 or GRMZM2G118063 or GRMZM2G063478 or GRMZM2G118063 or GRMZM5G863550 or GRMZM2G118063 or GRMZM2G341698 or GRMZM2G118063 or GRMZM2G095115 or GRMZM2G118063 or GRMZM2G139600 or GRMZM2G118063 or GRMZM2G416622 or GRMZM2G118063 or GRMZM2G128333 or GRMZM2G118063 or GRMZM2G063672 or GRMZM2G118063 or GRMZM2G050003 or GRMZM2G118063 or GRMZM2G031724 or GRMZM2G118063 or GRMZM2G105682 or GRMZM2G118063 or GRMZM5G868168 or GRMZM2G118063 or GRMZM2G177142 or GRMZM2G118063 or GRMZM2G153666 or GRMZM2G118063 or GRMZM2G310758 or GRMZM2G118063 or GRMZM2G069016 or GRMZM2G118063 or GRMZM2G141461 or GRMZM2G118063 or GRMZM2G381739 or GRMZM2G118063 or GRMZM2G414621 or GRMZM2G118063 or ocl5a or GRMZM2G118063 or GRMZM2G151444 or GRMZM2G118063 or GRMZM2G022679 or GRMZM2G118063 or GRMZM2G152057 or GRMZM2G118063 or GRMZM2G064473 or GRMZM2G118063 or GRMZM5G848138 or GRMZM2G118063 or GRMZM2G065073 or GRMZM2G118063 or GRMZM2G169704 or GRMZM2G017856 or GRMZM2G063478 or GRMZM2G017856 or GRMZM5G863550 or GRMZM2G017856 or GRMZM2G341698 or GRMZM2G017856 or GRMZM2G095115 or GRMZM2G017856 or GRMZM2G139600 or GRMZM2G017856 or GRMZM2G416622 or GRMZM2G017856 or GRMZM2G128333 or GRMZM2G017856 or GRMZM2G063672 or GRMZM2G017856 or GRMZM2G050003 or GRMZM2G017856 or GRMZM2G031724 or GRMZM2G017856 or GRMZM2G105682 or GRMZM2G017856 or GRMZM5G868168 or GRMZM2G017856 or GRMZM2G177142 or GRMZM2G017856 or GRMZM2G153666 or GRMZM2G017856 or GRMZM2G310758 or GRMZM2G017856 or GRMZM2G069016 or GRMZM2G017856 or GRMZM2G141461 or GRMZM2G017856 or GRMZM2G381739 or GRMZM2G017856 or GRMZM2G414621 or GRMZM2G017856 or ocl5a or GRMZM2G017856 or GRMZM2G151444 or GRMZM2G017856 or GRMZM2G022679 or GRMZM2G017856 or GRMZM2G152057 or GRMZM2G017856 or GRMZM2G064473 or GRMZM2G017856 or GRMZM5G848138 or GRMZM2G017856 or GRMZM2G065073 or GRMZM2G017856 or GRMZM2G169704 or GRMZM2G063478 or GRMZM5G863550 or GRMZM2G063478 or GRMZM2G341698 or GRMZM2G063478 or GRMZM2G095115 or GRMZM2G063478 or GRMZM2G139600 or GRMZM2G063478 or GRMZM2G416622 or GRMZM2G063478 or GRMZM2G128333 or GRMZM2G063478 or GRMZM2G063672 or GRMZM2G063478 or GRMZM2G050003 or GRMZM2G063478 or GRMZM2G031724 or GRMZM2G063478 or GRMZM2G105682 or GRMZM2G063478 or GRMZM5G868168 or GRMZM2G063478 or GRMZM2G177142 or GRMZM2G063478 or GRMZM2G153666 or GRMZM2G063478 or GRMZM2G310758 or GRMZM2G063478 or GRMZM2G069016 or GRMZM2G063478 or GRMZM2G141461 or GRMZM2G063478 or GRMZM2G381739 or GRMZM2G063478 or GRMZM2G414621 or GRMZM2G063478 or ocl5a or GRMZM2G063478 or GRMZM2G151444 or GRMZM2G063478 or GRMZM2G022679 or GRMZM2G063478 or GRMZM2G152057 or GRMZM2G063478 or GRMZM2G064473 or GRMZM2G063478 or GRMZM5G848138 or GRMZM2G063478 or GRMZM2G065073 or GRMZM2G063478 or GRMZM2G169704 or GRMZM5G863550 or GRMZM2G341698 or GRMZM5G863550 or GRMZM2G095115 or GRMZM5G863550 or GRMZM2G139600 or GRMZM5G863550 or GRMZM2G416622 or GRMZM5G863550 or GRMZM2G128333 or GRMZM5G863550 or GRMZM2G063672 or GRMZM5G863550 or GRMZM2G050003 or GRMZM5G863550 or GRMZM2G031724 or GRMZM5G863550 or GRMZM2G105682 or GRMZM5G863550 or GRMZM5G868168 or GRMZM5G863550 or GRMZM2G177142 or GRMZM5G863550 or GRMZM2G153666 or GRMZM5G863550 or GRMZM2G310758 or GRMZM5G863550 or GRMZM2G069016 or GRMZM5G863550 or GRMZM2G141461 or GRMZM5G863550 or GRMZM2G381739 or GRMZM5G863550 or GRMZM2G414621 or GRMZM5G863550 or ocl5a or GRMZM5G863550 or GRMZM2G151444 or GRMZM5G863550 or GRMZM2G022679 or GRMZM5G863550 or GRMZM2G152057 or GRMZM5G863550 or GRMZM2G064473 or GRMZM5G863550 or GRMZM5G848138 or GRMZM5G863550 or GRMZM2G065073 or GRMZM5G863550 or GRMZM2G169704 or GRMZM2G341698 or GRMZM2G095115 or GRMZM2G341698 or GRMZM2G139600 or GRMZM2G341698 or GRMZM2G416622 or GRMZM2G341698 or GRMZM2G128333 or GRMZM2G341698 or GRMZM2G063672 or GRMZM2G341698 or GRMZM2G050003 or GRMZM2G341698 or GRMZM2G031724 or GRMZM2G341698 or GRMZM2G105682 or GRMZM2G341698 or GRMZM5G868168 or GRMZM2G341698 or GRMZM2G177142 or GRMZM2G341698 or GRMZM2G153666 or GRMZM2G341698 or GRMZM2G310758 or GRMZM2G341698 or GRMZM2G069016 or GRMZM2G341698 or GRMZM2G141461 or GRMZM2G341698 or GRMZM2G381739 or GRMZM2G341698 or GRMZM2G414621 or GRMZM2G341698 or ocl5a or GRMZM2G341698 or GRMZM2G151444 or GRMZM2G341698 or GRMZM2G022679 or GRMZM2G341698 or GRMZM2G152057 or GRMZM2G341698 or GRMZM2G064473 or GRMZM2G341698 or GRMZM5G848138 or GRMZM2G341698 or GRMZM2G065073 or GRMZM2G341698 or GRMZM2G169704 or GRMZM2G095115 or GRMZM2G139600 or GRMZM2G095115 or GRMZM2G416622 or GRMZM2G095115 or GRMZM2G128333 or GRMZM2G095115 or GRMZM2G063672 or GRMZM2G095115 or GRMZM2G050003 or GRMZM2G095115 or GRMZM2G031724 or GRMZM2G095115 or GRMZM2G105682 or GRMZM2G095115 or GRMZM5G868168 or GRMZM2G095115 or GRMZM2G177142 or GRMZM2G095115 or GRMZM2G153666 or GRMZM2G095115 or GRMZM2G310758 or GRMZM2G095115 or GRMZM2G069016 or GRMZM2G095115 or GRMZM2G141461 or GRMZM2G095115 or GRMZM2G381739 or GRMZM2G095115 or GRMZM2G414621 or GRMZM2G095115 or ocl5a or GRMZM2G095115 or GRMZM2G151444 or GRMZM2G095115 or GRMZM2G022679 or GRMZM2G095115 or GRMZM2G152057 or GRMZM2G095115 or GRMZM2G064473 or GRMZM2G095115 or GRMZM5G848138 or GRMZM2G095115 or GRMZM2G065073 or GRMZM2G095115 or GRMZM2G169704 or GRMZM2G139600 or GRMZM2G416622 or GRMZM2G139600 or GRMZM2G128333 or GRMZM2G139600 or GRMZM2G063672 or GRMZM2G139600 or GRMZM2G050003 or GRMZM2G139600 or GRMZM2G031724 or GRMZM2G139600 or GRMZM2G105682 or GRMZM2G139600 or GRMZM5G868168 or GRMZM2G139600 or GRMZM2G177142 or GRMZM2G139600 or GRMZM2G153666 or GRMZM2G139600 or GRMZM2G310758 or GRMZM2G139600 or GRMZM2G069016 or GRMZM2G139600 or GRMZM2G141461 or GRMZM2G139600 or GRMZM2G381739 or GRMZM2G139600 or GRMZM2G414621 or GRMZM2G139600 or ocl5a or GRMZM2G139600 or GRMZM2G151444 or GRMZM2G139600 or GRMZM2G022679 or GRMZM2G139600 or GRMZM2G152057 or GRMZM2G139600 or GRMZM2G064473 or GRMZM2G139600 or GRMZM5G848138 or GRMZM2G139600 or GRMZM2G065073 or GRMZM2G139600 or GRMZM2G169704 or GRMZM2G416622 or GRMZM2G128333 or GRMZM2G416622 or GRMZM2G063672 or GRMZM2G416622 or GRMZM2G050003 or GRMZM2G416622 or GRMZM2G031724 or GRMZM2G416622 or GRMZM2G105682 or GRMZM2G416622 or GRMZM5G868168 or GRMZM2G416622 or GRMZM2G177142 or GRMZM2G416622 or GRMZM2G153666 or GRMZM2G416622 or GRMZM2G310758 or GRMZM2G416622 or GRMZM2G069016 or GRMZM2G416622 or GRMZM2G141461 or GRMZM2G416622 or GRMZM2G381739 or GRMZM2G416622 or GRMZM2G414621 or GRMZM2G416622 or ocl5a or GRMZM2G416622 or GRMZM2G151444 or GRMZM2G416622 or GRMZM2G022679 or GRMZM2G416622 or GRMZM2G152057 or GRMZM2G416622 or GRMZM2G064473 or GRMZM2G416622 or GRMZM5G848138 or GRMZM2G416622 or GRMZM2G065073 or GRMZM2G416622 or GRMZM2G169704 or GRMZM2G128333 or GRMZM2G063672 or GRMZM2G128333 or GRMZM2G050003 or GRMZM2G128333 or GRMZM2G031724 or GRMZM2G128333 or GRMZM2G105682 or GRMZM2G128333 or GRMZM5G868168 or GRMZM2G128333 or GRMZM2G177142 or GRMZM2G128333 or GRMZM2G153666 or GRMZM2G128333 or GRMZM2G310758 or GRMZM2G128333 or GRMZM2G069016 or GRMZM2G128333 or GRMZM2G141461 or GRMZM2G128333 or GRMZM2G381739 or GRMZM2G128333 or GRMZM2G414621 or GRMZM2G128333 or ocl5a or GRMZM2G128333 or GRMZM2G151444 or GRMZM2G128333 or GRMZM2G022679 or GRMZM2G128333 or GRMZM2G152057 or GRMZM2G128333 or GRMZM2G064473 or GRMZM2G128333 or GRMZM5G848138 or GRMZM2G128333 or GRMZM2G065073 or GRMZM2G128333 or GRMZM2G169704 or GRMZM2G063672 or GRMZM2G050003 or GRMZM2G063672 or GRMZM2G031724 or GRMZM2G063672 or GRMZM2G105682 or GRMZM2G063672 or GRMZM5G868168 or GRMZM2G063672 or GRMZM2G177142 or GRMZM2G063672 or GRMZM2G153666 or GRMZM2G063672 or GRMZM2G310758 or GRMZM2G063672 or GRMZM2G069016 or GRMZM2G063672 or GRMZM2G141461 or GRMZM2G063672 or GRMZM2G381739 or GRMZM2G063672 or GRMZM2G414621 or GRMZM2G063672 or ocl5a or GRMZM2G063672 or GRMZM2G151444 or GRMZM2G063672 or GRMZM2G022679 or GRMZM2G063672 or GRMZM2G152057 or GRMZM2G063672 or GRMZM2G064473 or GRMZM2G063672 or GRMZM5G848138 or GRMZM2G063672 or GRMZM2G065073 or GRMZM2G063672 or GRMZM2G169704 or GRMZM2G050003 or GRMZM2G031724 or GRMZM2G050003 or GRMZM2G105682 or GRMZM2G050003 or GRMZM5G868168 or GRMZM2G050003 or GRMZM2G177142 or GRMZM2G050003 or GRMZM2G153666 or GRMZM2G050003 or GRMZM2G310758 or GRMZM2G050003 or GRMZM2G069016 or GRMZM2G050003 or GRMZM2G141461 or GRMZM2G050003 or GRMZM2G381739 or GRMZM2G050003 or GRMZM2G414621 or GRMZM2G050003 or ocl5a or GRMZM2G050003 or GRMZM2G151444 or GRMZM2G050003 or GRMZM2G022679 or GRMZM2G050003 or GRMZM2G152057 or GRMZM2G050003 or GRMZM2G064473 or GRMZM2G050003 or GRMZM5G848138 or GRMZM2G050003 or GRMZM2G065073 or GRMZM2G050003 or GRMZM2G169704 or GRMZM2G031724 or GRMZM2G105682 or GRMZM2G031724 or GRMZM5G868168 or GRMZM2G031724 or GRMZM2G177142 or GRMZM2G031724 or GRMZM2G153666 or GRMZM2G031724 or GRMZM2G310758 or GRMZM2G031724 or GRMZM2G069016 or GRMZM2G031724 or GRMZM2G141461 or GRMZM2G031724 or GRMZM2G381739 or GRMZM2G031724 or GRMZM2G414621 or GRMZM2G031724 or ocl5a or GRMZM2G031724 or GRMZM2G151444 or GRMZM2G031724 or GRMZM2G022679 or GRMZM2G031724 or GRMZM2G152057 or GRMZM2G031724 or GRMZM2G064473 or GRMZM2G031724 or GRMZM5G848138 or GRMZM2G031724 or GRMZM2G065073 or GRMZM2G031724 or GRMZM2G169704 or GRMZM2G105682 or GRMZM5G868168 or GRMZM2G105682 or GRMZM2G177142 or GRMZM2G105682 or GRMZM2G153666 or GRMZM2G105682 or GRMZM2G310758 or GRMZM2G105682 or GRMZM2G069016 or GRMZM2G105682 or GRMZM2G141461 or GRMZM2G105682 or GRMZM2G381739 or GRMZM2G105682 or GRMZM2G414621 or GRMZM2G105682 or ocl5a or GRMZM2G105682 or GRMZM2G151444 or GRMZM2G105682 or GRMZM2G022679 or GRMZM2G105682 or GRMZM2G152057 or GRMZM2G105682 or GRMZM2G064473 or GRMZM2G105682 or GRMZM5G848138 or GRMZM2G105682 or GRMZM2G065073 or GRMZM2G105682 or GRMZM2G169704 or GRMZM5G868168 or GRMZM2G177142 or GRMZM5G868168 or GRMZM2G153666 or GRMZM5G868168 or GRMZM2G310758 or GRMZM5G868168 or GRMZM2G069016 or GRMZM5G868168 or GRMZM2G141461 or GRMZM5G868168 or GRMZM2G381739 or GRMZM5G868168 or GRMZM2G414621 or GRMZM5G868168 or ocl5a or GRMZM5G868168 or GRMZM2G151444 or GRMZM5G868168 or GRMZM2G022679 or GRMZM5G868168 or GRMZM2G152057 or GRMZM5G868168 or GRMZM2G064473 or GRMZM5G868168 or GRMZM5G848138 or GRMZM5G868168 or GRMZM2G065073 or GRMZM5G868168 or GRMZM2G169704 or GRMZM2G177142 or GRMZM2G153666 or GRMZM2G177142 or GRMZM2G310758 or GRMZM2G177142 or GRMZM2G069016 or GRMZM2G177142 or GRMZM2G141461 or GRMZM2G177142 or GRMZM2G381739 or GRMZM2G177142 or GRMZM2G414621 or GRMZM2G177142 or ocl5a or GRMZM2G177142 or GRMZM2G151444 or GRMZM2G177142 or GRMZM2G022679 or GRMZM2G177142 or GRMZM2G152057 or GRMZM2G177142 or GRMZM2G064473 or GRMZM2G177142 or GRMZM5G848138 or GRMZM2G177142 or GRMZM2G065073 or GRMZM2G177142 or GRMZM2G169704 or GRMZM2G153666 or GRMZM2G310758 or GRMZM2G153666 or GRMZM2G069016 or GRMZM2G153666 or GRMZM2G141461 or GRMZM2G153666 or GRMZM2G381739 or GRMZM2G153666 or GRMZM2G414621 or GRMZM2G153666 or ocl5a or GRMZM2G153666 or GRMZM2G151444 or GRMZM2G153666 or GRMZM2G022679 or GRMZM2G153666 or GRMZM2G152057 or GRMZM2G153666 or GRMZM2G064473 or GRMZM2G153666 or GRMZM5G848138 or GRMZM2G153666 or GRMZM2G065073 or GRMZM2G153666 or GRMZM2G169704 or GRMZM2G310758 or GRMZM2G069016 or GRMZM2G310758 or GRMZM2G141461 or GRMZM2G310758 or GRMZM2G381739 or GRMZM2G310758 or GRMZM2G414621 or GRMZM2G310758 or ocl5a or GRMZM2G310758 or GRMZM2G151444 or GRMZM2G310758 or GRMZM2G022679 or GRMZM2G310758 or GRMZM2G152057 or GRMZM2G310758 or GRMZM2G064473 or GRMZM2G310758 or GRMZM5G848138 or GRMZM2G310758 or GRMZM2G065073 or GRMZM2G310758 or GRMZM2G169704 or GRMZM2G069016 or GRMZM2G141461 or GRMZM2G069016 or GRMZM2G381739 or GRMZM2G069016 or GRMZM2G414621 or GRMZM2G069016 or ocl5a or GRMZM2G069016 or GRMZM2G151444 or GRMZM2G069016 or GRMZM2G022679 or GRMZM2G069016 or GRMZM2G152057 or GRMZM2G069016 or GRMZM2G064473 or GRMZM2G069016 or GRMZM5G848138 or GRMZM2G069016 or GRMZM2G065073 or GRMZM2G069016 or GRMZM2G169704 or GRMZM2G141461 or GRMZM2G381739 or GRMZM2G141461 or GRMZM2G414621 or GRMZM2G141461 or ocl5a or GRMZM2G141461 or GRMZM2G151444 or GRMZM2G141461 or GRMZM2G022679 or GRMZM2G141461 or GRMZM2G152057 or GRMZM2G141461 or GRMZM2G064473 or GRMZM2G141461 or GRMZM5G848138 or GRMZM2G141461 or GRMZM2G065073 or GRMZM2G141461 or GRMZM2G169704 or GRMZM2G381739 or GRMZM2G414621 or GRMZM2G381739 or ocl5a or GRMZM2G381739 or GRMZM2G151444 or GRMZM2G381739 or GRMZM2G022679 or GRMZM2G381739 or GRMZM2G152057 or GRMZM2G381739 or GRMZM2G064473 or GRMZM2G381739 or GRMZM5G848138 or GRMZM2G381739 or GRMZM2G065073 or GRMZM2G381739 or GRMZM2G169704 or GRMZM2G414621 or ocl5a or GRMZM2G414621 or GRMZM2G151444 or GRMZM2G414621 or GRMZM2G022679 or GRMZM2G414621 or GRMZM2G152057 or GRMZM2G414621 or GRMZM2G064473 or GRMZM2G414621 or GRMZM5G848138 or GRMZM2G414621 or GRMZM2G065073 or GRMZM2G414621 or GRMZM2G169704 or ocl5a or GRMZM2G151444 or ocl5a or GRMZM2G022679 or ocl5a or GRMZM2G152057 or ocl5a or GRMZM2G064473 or ocl5a or GRMZM5G848138 or ocl5a or GRMZM2G065073 or ocl5a or GRMZM2G169704 or GRMZM2G151444 or GRMZM2G022679 or GRMZM2G151444 or GRMZM2G152057 or GRMZM2G151444 or GRMZM2G064473 or GRMZM2G151444 or GRMZM5G848138 or GRMZM2G151444 or GRMZM2G065073 or GRMZM2G151444 or GRMZM2G169704 or GRMZM2G022679 or GRMZM2G152057 or GRMZM2G022679 or GRMZM2G064473 or GRMZM2G022679 or GRMZM5G848138 or GRMZM2G022679 or GRMZM2G065073 or GRMZM2G022679 or GRMZM2G169704 or GRMZM2G152057 or GRMZM2G064473 or GRMZM2G152057 or GRMZM5G848138 or GRMZM2G152057 or GRMZM2G065073 or GRMZM2G152057 or GRMZM2G169704 or GRMZM2G064473 or GRMZM5G848138 or GRMZM2G064473 or GRMZM2G065073 or GRMZM2G064473 or GRMZM2G169704 or GRMZM5G848138 or GRMZM2G065073 or GRMZM5G848138 or GRMZM2G169704 or GRMZM2G065073 or GRMZM2G169704

1682. rxn11626 (R04803[p])
   Oxygen + Donor-H2 + Beta-Zeacarotene -> 2 H2O + Acceptor + Gamma-Carotene  (compartment p)
   Genes: GRMZM2G454952

1683. MR00983[p]
   Gamma-Carotene -> Alpha-Carotene  (compartment p)
   Genes: GRMZM2G012966

1684. MR00465[p]
   Alpha-Carotene + H+ + NADPH + Oxygen -> Zeinoxanthin + H2O + NADP  (compartment p)
   Genes: GRMZM2G163683 or GRMZM5G826824 or GRMZM2G163683 or GRMZM2G382534 or GRMZM2G163683 or GRMZM2G164318 or GRMZM2G163683 or GRMZM5G837869 or GRMZM2G163683 or GRMZM2G152135 or GRMZM5G826824 or GRMZM2G382534 or GRMZM5G826824 or GRMZM2G164318 or GRMZM5G826824 or GRMZM5G837869 or GRMZM5G826824 or GRMZM2G152135 or GRMZM2G382534 or GRMZM2G164318 or GRMZM2G382534 or GRMZM5G837869 or GRMZM2G382534 or GRMZM2G152135 or GRMZM2G164318 or GRMZM5G837869 or GRMZM2G164318 or GRMZM2G152135 or GRMZM5G837869 or GRMZM2G152135

1685. MR00466[p]
   H+ + NADPH + Oxygen + Zeinoxanthin -> Lutein + H2O + NADP  (compartment p)
   Genes: GRMZM2G143202

1686. (fwd) (MR00323[p]_FWD)
   Oxygen + Donor-H2 + 15-Cis-Phytoene -> Acceptor + 9,15,9'-Tricis-Zeta-Carotene + 2 H2O  (compartment p)

1687. (fwd) (MR00325[p]_FWD)
   Oxygen + Donor-H2 + 7,9,9'-Tricis-Neurosporene -> 7,9,7',9'-Tetracis-Lycopene + 2 H2O + Acceptor  (compartment p)

1688. (fwd) (MR00557[p]_FWD)
   Oxygen + Donor-H2 + 15-Cis-Phytoene -> All-Trans-Phytofluene + 2 H2O + Acceptor  (compartment p)

1689. (fwd) (MR00676[p]_FWD)
   C18:1-Fa_CoA + Oxygen + Donor-H2 -> C18:2-Fa_CoA + 2 H2O + Acceptor  (compartment p)
   Genes: GRMZM2G169240 or GRMZM2G169261 or GRMZM2G169240 or GRMZM2G174766 or GRMZM2G169240 or GRMZM2G056252 or GRMZM2G169240 or GRMZM2G161792 or GRMZM2G169240 or GRMZM2G064701 or GRMZM2G169240 or GRMZM2G078569 or GRMZM2G169261 or GRMZM2G174766 or GRMZM2G169261 or GRMZM2G056252 or GRMZM2G169261 or GRMZM2G161792 or GRMZM2G169261 or GRMZM2G064701 or GRMZM2G169261 or GRMZM2G078569 or GRMZM2G174766 or GRMZM2G056252 or GRMZM2G174766 or GRMZM2G161792 or GRMZM2G174766 or GRMZM2G064701 or GRMZM2G174766 or GRMZM2G078569 or GRMZM2G056252 or GRMZM2G161792 or GRMZM2G056252 or GRMZM2G064701 or GRMZM2G056252 or GRMZM2G078569 or GRMZM2G161792 or GRMZM2G064701 or GRMZM2G161792 or GRMZM2G078569 or GRMZM2G064701 or GRMZM2G078569

1690. (rev) (MR00699[p]_REV)
   Diphosphate + AMP + C18:2-Fa_CoA -> C18:2-Ffa + ATP + CoA  (compartment p)
   Genes: GRMZM2G098596 or GRMZM2G176546 or GRMZM2G098596 or GRMZM2G118286 or GRMZM2G098596 or GRMZM2G101875 or GRMZM2G098596 or GRMZM2G002614 or GRMZM2G098596 or GRMZM2G339336 or GRMZM2G098596 or GRMZM5G840955 or GRMZM2G098596 or GRMZM2G059381 or GRMZM2G098596 or GRMZM2G117064 or GRMZM2G098596 or GRMZM2G104847 or GRMZM2G098596 or GRMZM2G145179 or GRMZM2G098596 or GRMZM2G152127 or GRMZM2G098596 or GRMZM5G861300 or GRMZM2G098596 or GRMZM2G014651 or GRMZM2G098596 or GRMZM2G079236 or GRMZM2G176546 or GRMZM2G118286 or GRMZM2G176546 or GRMZM2G101875 or GRMZM2G176546 or GRMZM2G002614 or GRMZM2G176546 or GRMZM2G339336 or GRMZM2G176546 or GRMZM5G840955 or GRMZM2G176546 or GRMZM2G059381 or GRMZM2G176546 or GRMZM2G117064 or GRMZM2G176546 or GRMZM2G104847 or GRMZM2G176546 or GRMZM2G145179 or GRMZM2G176546 or GRMZM2G152127 or GRMZM2G176546 or GRMZM5G861300 or GRMZM2G176546 or GRMZM2G014651 or GRMZM2G176546 or GRMZM2G079236 or GRMZM2G118286 or GRMZM2G101875 or GRMZM2G118286 or GRMZM2G002614 or GRMZM2G118286 or GRMZM2G339336 or GRMZM2G118286 or GRMZM5G840955 or GRMZM2G118286 or GRMZM2G059381 or GRMZM2G118286 or GRMZM2G117064 or GRMZM2G118286 or GRMZM2G104847 or GRMZM2G118286 or GRMZM2G145179 or GRMZM2G118286 or GRMZM2G152127 or GRMZM2G118286 or GRMZM5G861300 or GRMZM2G118286 or GRMZM2G014651 or GRMZM2G118286 or GRMZM2G079236 or GRMZM2G101875 or GRMZM2G002614 or GRMZM2G101875 or GRMZM2G339336 or GRMZM2G101875 or GRMZM5G840955 or GRMZM2G101875 or GRMZM2G059381 or GRMZM2G101875 or GRMZM2G117064 or GRMZM2G101875 or GRMZM2G104847 or GRMZM2G101875 or GRMZM2G145179 or GRMZM2G101875 or GRMZM2G152127 or GRMZM2G101875 or GRMZM5G861300 or GRMZM2G101875 or GRMZM2G014651 or GRMZM2G101875 or GRMZM2G079236 or GRMZM2G002614 or GRMZM2G339336 or GRMZM2G002614 or GRMZM5G840955 or GRMZM2G002614 or GRMZM2G059381 or GRMZM2G002614 or GRMZM2G117064 or GRMZM2G002614 or GRMZM2G104847 or GRMZM2G002614 or GRMZM2G145179 or GRMZM2G002614 or GRMZM2G152127 or GRMZM2G002614 or GRMZM5G861300 or GRMZM2G002614 or GRMZM2G014651 or GRMZM2G002614 or GRMZM2G079236 or GRMZM2G339336 or GRMZM5G840955 or GRMZM2G339336 or GRMZM2G059381 or GRMZM2G339336 or GRMZM2G117064 or GRMZM2G339336 or GRMZM2G104847 or GRMZM2G339336 or GRMZM2G145179 or GRMZM2G339336 or GRMZM2G152127 or GRMZM2G339336 or GRMZM5G861300 or GRMZM2G339336 or GRMZM2G014651 or GRMZM2G339336 or GRMZM2G079236 or GRMZM5G840955 or GRMZM2G059381 or GRMZM5G840955 or GRMZM2G117064 or GRMZM5G840955 or GRMZM2G104847 or GRMZM5G840955 or GRMZM2G145179 or GRMZM5G840955 or GRMZM2G152127 or GRMZM5G840955 or GRMZM5G861300 or GRMZM5G840955 or GRMZM2G014651 or GRMZM5G840955 or GRMZM2G079236 or GRMZM2G059381 or GRMZM2G117064 or GRMZM2G059381 or GRMZM2G104847 or GRMZM2G059381 or GRMZM2G145179 or GRMZM2G059381 or GRMZM2G152127 or GRMZM2G059381 or GRMZM5G861300 or GRMZM2G059381 or GRMZM2G014651 or GRMZM2G059381 or GRMZM2G079236 or GRMZM2G117064 or GRMZM2G104847 or GRMZM2G117064 or GRMZM2G145179 or GRMZM2G117064 or GRMZM2G152127 or GRMZM2G117064 or GRMZM5G861300 or GRMZM2G117064 or GRMZM2G014651 or GRMZM2G117064 or GRMZM2G079236 or GRMZM2G104847 or GRMZM2G145179 or GRMZM2G104847 or GRMZM2G152127 or GRMZM2G104847 or GRMZM5G861300 or GRMZM2G104847 or GRMZM2G014651 or GRMZM2G104847 or GRMZM2G079236 or GRMZM2G145179 or GRMZM2G152127 or GRMZM2G145179 or GRMZM5G861300 or GRMZM2G145179 or GRMZM2G014651 or GRMZM2G145179 or GRMZM2G079236 or GRMZM2G152127 or GRMZM5G861300 or GRMZM2G152127 or GRMZM2G014651 or GRMZM2G152127 or GRMZM2G079236 or GRMZM5G861300 or GRMZM2G014651 or GRMZM5G861300 or GRMZM2G079236 or GRMZM2G014651 or GRMZM2G079236